One subsystem of MGYG000316747.gff (ParkinsonLab/ChickenGIT_modeling), a genome-scale metabolic model of an organism or community that the file does not name: 6 reactions and 2 genes.

1. Lactose galactohydrolase, EC 3.2.1.23
   H2O + LACT → D-Glucose + Galactose  (cytosol)
   Genes: MGYG000316747_21_17468_20278

2. Lactose galactohydrolase, EC 3.2.1.108
   H2O + beta-Lactose → beta-D-Glucose + beta D-Galactose  (cytosol)
   Genes: MGYG000316747_21_17477_20281

3. Lactose galactohydrolase, EC 3.2.1.23
   H2O + LACT → Galactose + ALPHA-D-GLUCOSE  (cytosol)
   Genes: MGYG000316747_21_17468_20278

4. Lactose galactohydrolase, EC 3.2.1.108
   H2O + LACT → beta D-Galactose + ALPHA-D-GLUCOSE  (cytosol)
   Genes: MGYG000316747_21_17477_20281

5. Lactase, EC 3.2.1.108
   H2O + LACT → beta-D-Glucose + beta D-Galactose  (cytosol)
   Genes: MGYG000316747_21_17477_20281

6. Lactose galactohydrolase, EC 3.2.1.108
   H2O + beta-Lactose → D-Glucose + Galactose  (cytosol)
   Genes: MGYG000316747_21_17477_20281

Subsystem: lactose degradation III